GintestinalisAssemblageBGS_B (maureencarey/paradigm): Oxidative Phosphorylation
Organism: an organism or community that the file does not name
6 reactions and 6 genes.
The model file names no subsystems; reactions are grouped by the subsystem or pathway that their identifiers have in BiGG, VMH, KEGG or MetaCyc, so a group may be only a fragment of its pathway.

- ATP + CoA + D-Carnitine → ADP + D-carnitinyl-CoA + Phosphate in the cytoplasm. D-Carnitine-CoA Ligase, encoded by GSB_15063-t26_1-p1. Rhea 30543, 30544; MetaNetX MNXR96901.
- H+ + NADPH + Oxidized thioredoxin → NADP+ + Reduced thioredoxin in the cytoplasm. Thioredoxin reductase (NADPH) (EC 1.6.4.5, 1.8.1.9), encoded by GSB_9827-t26_1-p1. KEGG R02016; MetaNetX MNXR104766.
- ATP [cytoplasm] + Calcium [extracellular] + H2O [cytoplasm] → ADP [cytoplasm] + Calcium [cytoplasm] + H+ [cytoplasm] + Phosphate [cytoplasm]. Calcium transport via ABC system (EC 3.6.3.8), encoded by GSB_32658-t26_1-p1 or GSB_96670-t26_1-p1. Rhea 18105, 18107; MetaNetX MNXR96434.
- ATP + CoA + L-Carnitine → ADP + L-Carnitinyl-CoA + Phosphate in the cytoplasm. Carnitine-CoA Ligase, encoded by GSB_15063-t26_1-p1. MetaNetX MNXR96895.
- ATP + CoA + Crotonobetaine → ADP + Crotonobetainyl-CoA + Phosphate in the cytoplasm. Crotonobetaine-CoA Ligase, encoded by GSB_15063-t26_1-p1. Rhea 30080, 30079; MetaNetX MNXR96937.
- ADP [cytoplasm] + 4 H+ [extracellular] + Phosphate [cytoplasm] → ATP [cytoplasm] + H2O [cytoplasm] + 3 H+ [cytoplasm]. ATP synthase (four protons for one ATP) (EC 3.6.3.14), encoded by (GSB_12216-t26_1-p1 and GSB_7532-t26_1-p1) or GSB_12216-t26_1-p1. MetaNetX MNXR96136.

Genes: GSB_15063-t26_1-p1, GSB_9827-t26_1-p1, GSB_32658-t26_1-p1, GSB_96670-t26_1-p1, GSB_12216-t26_1-p1, GSB_7532-t26_1-p1